One subsystem of Achromobacter xylosoxidans GCA_001299155.1 (cristalzucsd/Achromobacter_xylosoxidans), a genome-scale metabolic model of Achromobacter xylosoxidans: 159 reactions and 31 genes (part 1 of 2).
The model file names no subsystems; reactions are grouped by the subsystem or pathway that their identifiers have in BiGG, VMH, KEGG or MetaCyc, so a group may be only a fragment of its pathway.

1. Glycerophosphodiester phosphodiesterase (Glycerophosphocholine), EC 3.1.4.46, 3.1.4.2
   Sn-Glycero-3-phosphocholine + H2O -> H+ + Glycerol 3-phosphate + Choline  (cytoplasm)
   Genes: G_CUI87461__46__1 [CUI87461.1]

2. Phosphatidylglycerol synthase (n-C18:0), EC 2.7.8.5
   Glycerol 3-phosphate + CDP-1,2-dioctadecanoylglycerol -> H+ + CMP + Phosphatidylglycerophosphate (dioctadecanoyl, n-C18:0)  (cytoplasm)
   Genes: G_CUJ63023__46__1 [CUJ63023.1]

3. Phosphatidylglycerol phosphate phosphatase (n-C18:0), EC 3.1.3.27
   H2O + Phosphatidylglycerophosphate (dioctadecanoyl, n-C18:0) -> Phosphate + Phosphatidylglycerol (dioctadecanoyl, n-C18:0)  (cytoplasm)
   Genes: G_CUI37913__46__1 [CUI37913.1]

4. Glycerol-3-phosphate acyltransferase (C14:1), EC 2.3.1.15
   Glycerol 3-phosphate + Cis-tetradec-7-enoyl-[acyl-carrier protein] (n-C14:1) -> 1-tetradec-7-enoyl-sn-glycerol 3-phosphate + Acyl carrier protein  (cytoplasm)
   Genes: G_CUI60927__46__1 [CUI60927.1]

5. 1-tetradec-7-enoyl-sn-glycerol 3-phosphate O-acyltransferase (n-C14:1), EC 2.3.1.51
   Cis-tetradec-7-enoyl-[acyl-carrier protein] (n-C14:1) + 1-tetradec-7-enoyl-sn-glycerol 3-phosphate -> 1,2-ditetradec-7-enoyl-sn-glycerol 3-phosphate + Acyl carrier protein  (cytoplasm)
   Genes: G_CUJ27139__46__1 [CUJ27139.1] or G_CUJ59601__46__1 [CUJ59601.1]

6. CDP-diacylglycerol synthetase (n-C14:1), EC 2.7.7.41
   H+ + 1,2-ditetradec-7-enoyl-sn-glycerol 3-phosphate + CTP -> CDP-1,2-ditetradec-7-enoylglycerol + Diphosphate  (cytoplasm)
   Genes: G_CUI92526__46__1 [CUI92526.1]

7. Phosphatidylglycerol synthase (n-C14:1)
   Glycerol 3-phosphate + CDP-1,2-ditetradec-7-enoylglycerol -> Phosphatidylglycerophosphate (ditetradec-7-enoyl, n-C14:1) + H+ + CMP  (cytoplasm)
   Genes: G_CUJ02633__46__1 [CUJ02633.1]

8. Phosphatidylglycerol phosphate phosphatase (n-C14:1)
   Phosphatidylglycerophosphate (ditetradec-7-enoyl, n-C14:1) + H2O -> Phosphate + Phosphatidylglycerol (ditetradec-7-enoyl, n-C14:1)  (cytoplasm)
   Genes: G_CUI37913__46__1 [CUI37913.1]

9. Phosphatidylserine syntase (n-C14:1)
   L-Serine + CDP-1,2-ditetradec-7-enoylglycerol -> H+ + CMP + Phosphatidylserine (ditetradec-7-enoyl, n-C14:1)  (cytoplasm)
   Genes: G_CUI64013__46__1 [CUI64013.1]

10. Phosphatidylserine decarboxylase (n-C14:1)
   H+ + Phosphatidylserine (ditetradec-7-enoyl, n-C14:1) -> Phosphatidylethanolamine (ditetradec-7-enoyl, n-C14:1) + CO2  (cytoplasm)
   Genes: G_CUI83806__46__1 [CUI83806.1]

11. Glycerol-3-phosphate acyltransferase (C18:1), EC 2.3.1.15
   Glycerol 3-phosphate + Cis-octadec-11-enoyl-[acyl-carrier protein] (n-C18:1) -> 1-octadec-11-enoyl-sn-glycerol 3-phosphate + Acyl carrier protein  (cytoplasm)
   Genes: G_CUI60927__46__1 [CUI60927.1]

12. 1-octadec-7-enoyl-sn-glycerol 3-phosphate O-acyltransferase (n-C18:1), EC 2.3.1.51
   1-octadec-11-enoyl-sn-glycerol 3-phosphate + Cis-octadec-11-enoyl-[acyl-carrier protein] (n-C18:1) -> 1,2-dioctadec-11-enoyl-sn-glycerol 3-phosphate + Acyl carrier protein  (cytoplasm)
   Genes: G_CUJ27139__46__1 [CUJ27139.1] or G_CUJ59601__46__1 [CUJ59601.1]

13. CDP-diacylglycerol synthetase (n-C18:1), EC 2.7.7.41
   H+ + 1,2-dioctadec-11-enoyl-sn-glycerol 3-phosphate + CTP -> Diphosphate + CDP-1,2-dioctadec-11-enoylglycerol  (cytoplasm)
   Genes: G_CUI92526__46__1 [CUI92526.1]

14. Phosphatidylglycerol synthase (n-C18:1), EC 2.7.8.5
   Glycerol 3-phosphate + CDP-1,2-dioctadec-11-enoylglycerol -> H+ + CMP + Phosphatidylglycerophosphate (dioctadec-11-enoyl, n-C18:1)  (cytoplasm)
   Genes: G_CUJ63023__46__1 [CUJ63023.1]

15. Phosphatidylglycerol phosphate phosphatase (n-C18:1), EC 3.1.3.27
   H2O + Phosphatidylglycerophosphate (dioctadec-11-enoyl, n-C18:1) -> Phosphate + Phosphatidylglycerol (dioctadec-11-enoyl, n-C18:1)  (cytoplasm)
   Genes: G_CUI37913__46__1 [CUI37913.1]

16. Cyclopropane fatty acid synthase (Phosphatidylglycerol, n-C18:0), EC 2.1.1.79
   2 S-Adenosyl-L-methionine + Phosphatidylglycerol (dioctadec-11-enoyl, n-C18:1) -> 2 H+ + 2 S-Adenosyl-L-homocysteine + Cyclopropane phosphatidylglycerol (dioctadec-11,12-cyclo-anoyl, n-C18:0 cyclo)  (cytoplasm)
   Genes: G_CUJ05122__46__1 [CUJ05122.1] or G_CUJ62459__46__1 [CUJ62459.1]

17. Phosphatidylserine syntase (n-C18:1), EC 2.7.8.8
   L-Serine + CDP-1,2-dioctadec-11-enoylglycerol -> H+ + Phosphatidylserine (dioctadec-11-enoyl, n-C18:1) + CMP  (cytoplasm)
   Genes: G_CUI64013__46__1 [CUI64013.1]

18. Phosphatidylserine decarboxylase (n-C18:1), EC 4.1.1.65
   H+ + Phosphatidylserine (dioctadec-11-enoyl, n-C18:1) -> Phosphatidylethanolamine (dioctadec-11-enoyl, n-C18:1) + CO2  (cytoplasm)
   Genes: G_CUI83806__46__1 [CUI83806.1]

19. Cyclopropane fatty acid synthase (Phosphatidylethanolamine, n-C18:0), EC 2.1.1.79
   2 S-Adenosyl-L-methionine + Phosphatidylethanolamine (dioctadec-11-enoyl, n-C18:1) -> 2 H+ + 2 S-Adenosyl-L-homocysteine + Cyclopropane phosphatidylethanolamine (dioctadec-11,12-cyclo-anoyl, n-C18:0 cyclo)  (cytoplasm)
   Genes: G_CUJ05122__46__1 [CUJ05122.1] or G_CUJ62459__46__1 [CUJ62459.1]

20. Glycerol-3-phosphate acyltransferase (C14:0), EC 2.3.1.15
   Glycerol 3-phosphate + Myristoyl-ACP (n-C14:0ACP) -> 1-tetradecanoyl-sn-glycerol 3-phosphate + Acyl carrier protein  (cytoplasm)
   Genes: G_CUI60999__46__1 [CUI60999.1]

21. 1-tetradecanoyl-sn-glycerol 3-phosphate O-acyltransferase (n-C14:0), EC 2.3.1.51
   1-tetradecanoyl-sn-glycerol 3-phosphate + Myristoyl-ACP (n-C14:0ACP) -> 1,2-ditetradecanoyl-sn-glycerol 3-phosphate + Acyl carrier protein  (cytoplasm)
   Genes: G_CUJ27139__46__1 [CUJ27139.1] or G_CUJ59601__46__1 [CUJ59601.1]

22. CDP-diacylglycerol synthetase (n-C14:0), EC 2.7.7.41
   H+ + CTP + 1,2-ditetradecanoyl-sn-glycerol 3-phosphate -> CDP-1,2-ditetradecanoylglycerol + Diphosphate  (cytoplasm)
   Genes: G_CUI92526__46__1 [CUI92526.1]

23. Phosphatidylglycerol synthase (n-C14:0)
   Glycerol 3-phosphate + CDP-1,2-ditetradecanoylglycerol -> H+ + Phosphatidylglycerophosphate (ditetradecanoyl, n-C14:0) + CMP  (cytoplasm)
   Genes: G_CUJ63023__46__1 [CUJ63023.1]

24. Phosphatidylglycerol phosphate phosphatase (n-C14:0)
   Phosphatidylglycerophosphate (ditetradecanoyl, n-C14:0) + H2O -> Phosphate + Phosphatidylglycerol (ditetradecanoyl, n-C14:0)  (cytoplasm)
   Genes: G_CUI37913__46__1 [CUI37913.1]

25. Glycerol-3-phosphate acyltransferase (C16:0), EC 2.3.1.15
   Glycerol 3-phosphate + Palmitoyl-ACP (n-C16:0ACP) -> 1-hexadecanoyl-sn-glycerol 3-phosphate + Acyl carrier protein  (cytoplasm)
   Genes: G_CUI60927__46__1 [CUI60927.1]

26. 1-hexadecanoyl-sn-glycerol 3-phosphate O-acyltransferase (n-C16:0), EC 2.3.1.51
   1-hexadecanoyl-sn-glycerol 3-phosphate + Palmitoyl-ACP (n-C16:0ACP) -> 1,2-dihexadecanoyl-sn-glycerol 3-phosphate + Acyl carrier protein  (cytoplasm)
   Genes: G_CUJ27139__46__1 [CUJ27139.1] or G_CUJ59601__46__1 [CUJ59601.1]

27. CDP-diacylglycerol synthetase (n-C16:0), EC 2.7.7.41
   1,2-dihexadecanoyl-sn-glycerol 3-phosphate + H+ + CTP -> Diphosphate + CDP-1,2-dihexadecanoylglycerol  (cytoplasm)
   Genes: G_CUI92526__46__1 [CUI92526.1]

28. Phosphatidylglycerol synthase (n-C16:0), EC 2.7.8.5
   Glycerol 3-phosphate + CDP-1,2-dihexadecanoylglycerol -> H+ + Phosphatidylglycerophosphate (dihexadecanoyl, n-C16:0) + CMP  (cytoplasm)
   Genes: G_CUJ63023__46__1 [CUJ63023.1]

29. Phosphatidylglycerol phosphate phosphatase (n-C16:0), EC 3.1.3.27
   Phosphatidylglycerophosphate (dihexadecanoyl, n-C16:0) + H2O -> Phosphate + Phosphatidylglycerol (dihexadecanoyl, n-C16:0)  (cytoplasm)
   Genes: G_CUI37913__46__1 [CUI37913.1]

30. Phosphatidylserine syntase (n-C16:0), EC 2.7.8.8
   L-Serine + CDP-1,2-dihexadecanoylglycerol -> H+ + Phosphatidylserine (dihexadecanoyl, n-C16:0) + CMP  (cytoplasm)
   Genes: G_CUI64013__46__1 [CUI64013.1]

31. Phosphatidylserine decarboxylase (n-C16:0), EC 4.1.1.65
   H+ + Phosphatidylserine (dihexadecanoyl, n-C16:0) -> Phosphatidylethanolamine (dihexadecanoyl, n-C16:0) + CO2  (cytoplasm)
   Genes: G_CUI83806__46__1 [CUI83806.1]

32. Glycerol-3-phosphate acyltransferase (C16:1), EC 2.3.1.15
   Glycerol 3-phosphate + Cis-hexadec-9-enoyl-[acyl-carrier protein] (n-C16:1) -> 1-hexadec-9-enoyl-sn-glycerol 3-phosphate + Acyl carrier protein  (cytoplasm)
   Genes: G_CUI60927__46__1 [CUI60927.1]

33. 1-hexadec-7-enoyl-sn-glycerol 3-phosphate O-acyltransferase (n-C16:1), EC 2.3.1.51
   Cis-hexadec-9-enoyl-[acyl-carrier protein] (n-C16:1) + 1-hexadec-9-enoyl-sn-glycerol 3-phosphate -> 1,2-dihexadec-9-enoyl-sn-glycerol 3-phosphate + Acyl carrier protein  (cytoplasm)
   Genes: G_CUJ27139__46__1 [CUJ27139.1] or G_CUJ59601__46__1 [CUJ59601.1]

34. CDP-diacylglycerol synthetase (n-C16:1), EC 2.7.7.41
   H+ + CTP + 1,2-dihexadec-9-enoyl-sn-glycerol 3-phosphate -> CDP-1,2-dihexadec-9-enoylglycerol + Diphosphate  (cytoplasm)
   Genes: G_CUI92526__46__1 [CUI92526.1]

35. Phosphatidylserine syntase (n-C16:1), EC 2.7.8.8
   CDP-1,2-dihexadec-9-enoylglycerol + L-Serine -> H+ + Phosphatidylserine (dihexadec-9-enoyl, n-C16:1) + CMP  (cytoplasm)
   Genes: G_CUI64013__46__1 [CUI64013.1]

36. Phosphatidylserine decarboxylase (n-C16:1), EC 4.1.1.65
   H+ + Phosphatidylserine (dihexadec-9-enoyl, n-C16:1) -> Phosphatidylethanolamine (dihexadec-9enoyl, n-C16:1) + CO2  (cytoplasm)
   Genes: G_CUI83806__46__1 [CUI83806.1]

37. Cyclopropane fatty acid synthase (Phosphatidylethanolamine, n-C16:0), EC 2.1.1.79
   2 S-Adenosyl-L-methionine + Phosphatidylethanolamine (dihexadec-9enoyl, n-C16:1) -> 2 H+ + Cyclopropane phosphatidylethanolamine (dihexadec-9,10-cyclo-anoyl, n-C16:0 cyclo) + 2 S-Adenosyl-L-homocysteine  (cytoplasm)
   Genes: G_CUJ05122__46__1 [CUJ05122.1] or G_CUJ62459__46__1 [CUJ62459.1]

38. Phosphatidylglycerol synthase (n-C16:1), EC 2.7.8.5
   CDP-1,2-dihexadec-9-enoylglycerol + Glycerol 3-phosphate -> H+ + Phosphatidylglycerophosphate (dihexadec-9-enoyl, n-C16:1) + CMP  (cytoplasm)
   Genes: G_CUJ63023__46__1 [CUJ63023.1]

39. Phosphatidylglycerol phosphate phosphatase (n-C16:1), EC 3.1.3.27
   Phosphatidylglycerophosphate (dihexadec-9-enoyl, n-C16:1) + H2O -> Phosphatidylglycerol (dihexadec-9-enoyl, n-C16:1) + Phosphate  (cytoplasm)
   Genes: G_CUI37913__46__1 [CUI37913.1]

40. Cyclopropane fatty acid synthase (Phosphatidylglycerol, n-C16:0), EC 2.1.1.79
   Phosphatidylglycerol (dihexadec-9-enoyl, n-C16:1) + 2 S-Adenosyl-L-methionine -> 2 H+ + 2 S-Adenosyl-L-homocysteine + Cyclopropane phosphatidylglycerol (dihexadec-9,10-cyclo-anoyl, n-C16:0 cyclo)  (cytoplasm)
   Genes: G_CUJ05122__46__1 [CUJ05122.1] or G_CUJ62459__46__1 [CUJ62459.1]

41. Glycerol-3-phosphate acyltransferase (C12:0), EC 2.3.1.15
   Glycerol 3-phosphate + Dodecanoyl-ACP (n-C12:0ACP) -> 1-dodecanoyl-sn-glycerol 3-phosphate + Acyl carrier protein  (cytoplasm)
   Genes: G_CUI60927__46__1 [CUI60927.1]

42. 1-tetradecanoyl-sn-glycerol 3-phosphate O-acyltransferase (n-C12:0), EC 2.3.1.51
   Dodecanoyl-ACP (n-C12:0ACP) + 1-dodecanoyl-sn-glycerol 3-phosphate -> 1,2-didodecanoyl-sn-glycerol 3-phosphate + Acyl carrier protein  (cytoplasm)
   Genes: G_CUJ27139__46__1 [CUJ27139.1] or G_CUJ59601__46__1 [CUJ59601.1]

43. CDP-diacylglycerol synthetase (n-C12:0), EC 2.7.7.41
   H+ + CTP + 1,2-didodecanoyl-sn-glycerol 3-phosphate -> CDP-1,2-didodecanoylglycerol + Diphosphate  (cytoplasm)
   Genes: G_CUI92526__46__1 [CUI92526.1]

44. Phosphatidylglycerol synthase (n-C12:0), EC 2.7.8.5
   CDP-1,2-didodecanoylglycerol + Glycerol 3-phosphate -> H+ + CMP + Phosphatidylglycerophosphate (didodecanoyl, n-C12:0)  (cytoplasm)
   Genes: G_CUJ63023__46__1 [CUJ63023.1]

45. Phosphatidylglycerol phosphate phosphatase (n-C14:0), EC 3.1.3.27
   H2O + Phosphatidylglycerophosphate (didodecanoyl, n-C12:0) -> Phosphate + Phosphatidylglycerol (didodecanoyl, n-C12:0)  (cytoplasm)
   Genes: G_CUI37913__46__1 [CUI37913.1]

46. Phosphatidylserine syntase (n-C12:0), EC 2.7.8.8
   CDP-1,2-didodecanoylglycerol + L-Serine -> H+ + Phosphatidylserine (didodecanoyl, n-C12:0) + CMP  (cytoplasm)
   Genes: G_CUI64013__46__1 [CUI64013.1]

47. Phosphatidylserine decarboxylase (n-C12:0), EC 4.1.1.65
   H+ + Phosphatidylserine (didodecanoyl, n-C12:0) -> Phosphatidylethanolamine (didodecanoyl, n-C12:0) + CO2  (cytoplasm)
   Genes: G_CUI83806__46__1 [CUI83806.1]

48. Acyl-phosphate:glycerol-3-phosphate acyltransferase (C12:0)
   Glycerol 3-phosphate + Dodecanoly-phosphate (n-C12:0) -> H+ + Phosphate + 1-dodecanoyl-sn-glycerol 3-phosphate  (cytoplasm)
   Genes: G_CUI87928__46__1 [CUI87928.1]

49. Acyl-phosphate:glycerol-3-phosphate acyltransferase (C18:0)
   Glycerol 3-phosphate + Octadecanoyl-phosphate (n-C18:0) -> H+ + Phosphate + 1-octadecanoyl-sn-glycerol 3-phosphate  (cytoplasm)
   Genes: G_CUI87928__46__1 [CUI87928.1]

50. 1-octadecanoyl-sn-glycerol 3-phosphate O-acyltransferase (n-C18:0), EC 2.3.1.51
   Octadecanoyl-ACP (n-C18:0ACP) + 1-octadecanoyl-sn-glycerol 3-phosphate -> 1,2-dioctadecanoyl-sn-glycerol 3-phosphate + Acyl carrier protein  (cytoplasm)
   Genes: G_CUJ27139__46__1 [CUJ27139.1] or G_CUJ59601__46__1 [CUJ59601.1]

51. CDP-diacylglycerol synthetase (n-C18:0), EC 2.7.7.41
   H+ + CTP + 1,2-dioctadecanoyl-sn-glycerol 3-phosphate -> CDP-1,2-dioctadecanoylglycerol + Diphosphate  (cytoplasm)
   Genes: G_CUI92526__46__1 [CUI92526.1]

52. Phosphatidylserine syntase (n-C18:0), EC 2.7.8.8
   L-Serine + CDP-1,2-dioctadecanoylglycerol -> H+ + Phosphatidylserine (dioctadecanoyl, n-C18:0) + CMP  (cytoplasm)
   Genes: G_CUI64013__46__1 [CUI64013.1]

53. Phosphatidylserine decarboxylase (n-C18:0), EC 4.1.1.65
   H+ + Phosphatidylserine (dioctadecanoyl, n-C18:0) -> Phosphatidylethanolamine (dioctadecanoyl, n-C18:0) + CO2  (cytoplasm)
   Genes: G_CUI83806__46__1 [CUI83806.1]

54. Acyl-phosphate:glycerol-3-phosphate acyltransferase (C16:1)
   Glycerol 3-phosphate + Hexadecanoyl-phosphate (n-C16:1) -> H+ + Phosphate + 1-hexadec-9-enoyl-sn-glycerol 3-phosphate  (cytoplasm)
   Genes: G_CUI87928__46__1 [CUI87928.1]

55. Acyl-phosphate:glycerol-3-phosphate acyltransferase (C16:0)
   Glycerol 3-phosphate + Hexadecanoyl-phosphate (n-C16:0) -> H+ + 1-hexadecanoyl-sn-glycerol 3-phosphate + Phosphate  (cytoplasm)
   Genes: G_CUI87928__46__1 [CUI87928.1]

56. Acyl-phosphate:glycerol-3-phosphate acyltransferase (C18:1)
   Glycerol 3-phosphate + Octadecanoyl-phosphate (n-C18:1) -> 1-octadec-11-enoyl-sn-glycerol 3-phosphate + H+ + Phosphate  (cytoplasm)
   Genes: G_CUI87928__46__1 [CUI87928.1]

57. Acyl-phosphate:glycerol-3-phosphate acyltransferase (C14:1)
   Glycerol 3-phosphate + Tetradecanoyl-phosphate (n-C14:1) -> H+ + Phosphate + 1-tetradec-7-enoyl-sn-glycerol 3-phosphate  (cytoplasm)
   Genes: G_CUI87928__46__1 [CUI87928.1]

58. Acyl-phosphate:glycerol-3-phosphate acyltransferase (C14:0)
   Glycerol 3-phosphate + Tetradecanoyl-phosphate (n-C14:0) -> H+ + Phosphate + 1-tetradecanoyl-sn-glycerol 3-phosphate  (cytoplasm)
   Genes: G_CUI87928__46__1 [CUI87928.1]

59. Glycerol-3-phosphate acyltransferase (C18:0), EC 2.3.1.15
   Glycerol 3-phosphate + Octadecanoyl-ACP (n-C18:0ACP) -> 1-octadecanoyl-sn-glycerol 3-phosphate + Acyl carrier protein  (cytoplasm)
   Genes: G_CUI87928__46__1 [CUI87928.1]

60. Glycerophosphodiester phosphodiesterase (Glycerophosphoinositol), EC 3.1.4.44
   H2O + Sn-Glycero-3-phospho-1-inositol -> H+ + Glycerol 3-phosphate + Myo-Inositol  (cytoplasm)
   Genes: G_CUI87461__46__1 [CUI87461.1]

61. Glycerophosphodiester phosphodiesterase (Glycerophosphocholine), EC 3.1.4.46, 3.1.4.2
   H2O + Sn-Glycero-3-phosphocholine -> H+ + Choline + Glycerol 3-phosphate  (periplasm)
   Genes: G_CUI87461__46__1 [CUI87461.1]

62. Glycerophosphodiester phosphodiesterase (Glycerophosphoserine), EC 3.1.4.46
   H2O + Glycerophosphoserine -> H+ + L-Serine + Glycerol 3-phosphate  (periplasm)
   Genes: G_CUI87461__46__1 [CUI87461.1]

63. Glycerophosphodiester phosphodiesterase (Glycerophosphoglycerol), EC 3.1.4.46
   Glycerophosphoglycerol + H2O -> H+ + Glycerol 3-phosphate + Glycerol  (cytoplasm)
   Genes: G_CUI87461__46__1 [CUI87461.1]

64. Lysophospholipase L2 (2-acylglycerophosphoethanolamine, n-C18:0), EC 3.1.1.5
   H2O + 2-Acyl-sn-glycero-3-phosphoethanolamine (n-C18:0) -> H+ + Octadecanoate (n-C18:0) + Sn-Glycero-3-phosphoethanolamine  (cytoplasm)
   Genes: G_CUJ22150__46__1 [CUJ22150.1]

65. Glycerophosphodiester phosphodiesterase (Glycerophosphoethanolamine), EC 3.1.4.46, 3.1.4.2
   Sn-Glycero-3-phosphoethanolamine + H2O -> H+ + Glycerol 3-phosphate + Ethanolamine  (cytoplasm)
   Genes: G_CUI87461__46__1 [CUI87461.1]

66. 2-acyl-glycerophospho-glycerol acyltransferase (n-C18:0)
   Octadecanoate (n-C18:0) + 2-Acyl-sn-glycero-3-phosphoglycerol (n-C18:0) + ATP -> Diphosphate + Phosphatidylglycerol (dioctadecanoyl, n-C18:0) + AMP  (cytoplasm)
   Genes: G_CUJ26516__46__1 [CUJ26516.1]

67. 2-acyl-glycerophospho-ethanolamine acyltransferase (n-C18:0), EC 2.3.1.40
   Octadecanoate (n-C18:0) + ATP + 2-Acyl-sn-glycero-3-phosphoethanolamine (n-C18:0) -> Diphosphate + Phosphatidylethanolamine (dioctadecanoyl, n-C18:0) + AMP  (cytoplasm)
   Genes: G_CUJ60185__46__1 [CUJ60185.1] or G_CUJ29411__46__1 [CUJ29411.1] or G_CUJ62710__46__1 [CUJ62710.1] or G_CUJ64745__46__1 [CUJ64745.1] or G_CUI47231__46__1 [CUI47231.1] or G_CUJ26516__46__1 [CUJ26516.1]

68. Apolipoprotein N-acyltransferase (phosphatidylethanolamine, periplasm)
   Applipoprotein + Phosphatidylethanolamine (dihexadecanoyl, n-C16:0) -> Lipoprotein + 2-Acyl-sn-glycero-3-phosphoethanolamine (n-C16:0)  (periplasm)
   Genes: G_CUI45245__46__1 [CUI45245.1]

69. Phosphatidylglycerol phosphate phosphatase (periplasm, n-C14:0)
   H2O + Phosphatidylglycerophosphate (ditetradecanoyl, n-C14:0) -> Phosphatidylglycerol (ditetradecanoyl, n-C14:0) + Phosphate  (periplasm)
   Genes: G_CUI37913__46__1 [CUI37913.1]

70. Cardiolipin synthase (periplasmic, n-C14:0)
   2 Phosphatidylglycerol (ditetradecanoyl, n-C14:0) <-> Cardiolipin (tetratetradecanoyl, n-C14:0) + Glycerol  (periplasm)
   Genes: G_CUJ33185__46__1 [CUJ33185.1] or G_CUJ02595__46__1 [CUJ02595.1] or G_CUJ54855__46__1 [CUJ54855.1]

71. Cardiolipin synthase (periplasmic, n-C18:1)
   2 Phosphatidylglycerol (dioctadec-11-enoyl, n-C18:1) <-> Glycerol + Cardiolipin (tetraoctadec-11-enoyl, n-C18:1)  (periplasm)
   Genes: G_CUJ33185__46__1 [CUJ33185.1] or G_CUJ54855__46__1 [CUJ54855.1]

72. Cardiolipin synthase (periplasmic, n-C14:1)
   2 Phosphatidylglycerol (ditetradec-7-enoyl, n-C14:1) <-> Cardiolipin (tetratetradec-7-enoyl, n-C14:1) + Glycerol  (periplasm)
   Genes: G_CUJ33185__46__1 [CUJ33185.1] or G_CUJ02595__46__1 [CUJ02595.1] or G_CUJ54855__46__1 [CUJ54855.1]

73. Cardiolipin synthase (periplasmic, n-C16:1)
   2 Phosphatidylglycerol (dihexadec-9-enoyl, n-C16:1) <-> Glycerol + Cardiolipin (tetrahexadec-9-enoyl, n-C16:1)  (periplasm)

74. Cardiolipin hydrolase (periplasm, n-C16:1)
   H2O + Cardiolipin (tetrahexadec-9-enoyl, n-C16:1) -> H+ + 1,2-dihexadec-9-enoyl-sn-glycerol 3-phosphate + Phosphatidylglycerol (dihexadec-9-enoyl, n-C16:1)  (periplasm)

75. Cardiolipin synthase (periplasmic, n-C18:0)
   2 Phosphatidylglycerol (dioctadecanoyl, n-C18:0) <-> Glycerol + Cardiolipin (tetraoctadecanoyl, n-C18:0)  (periplasm)
   Genes: G_CUJ33185__46__1 [CUJ33185.1]

76. Cardiolipin synthase (periplasmic, n-C12:0)
   2 Phosphatidylglycerol (didodecanoyl, n-C12:0) <-> Cardiolipin (tetradodecanoyl, n-C12:0) + Glycerol  (periplasm)
   Genes: G_CUJ33185__46__1 [CUJ33185.1]

77. Cardiolipin synthase (periplasmic, n-C16:0)
   2 Phosphatidylglycerol (dihexadecanoyl, n-C16:0) <-> Glycerol + Cardiolipin (tetrahexadecanoyl, n-C16:0)  (periplasm)
   Genes: G_CUJ33185__46__1 [CUJ33185.1]

78. Phosphatidylglycerol phosphate phosphatase (periplasm, n-C14:1)
   H2O + Phosphatidylglycerophosphate (ditetradec-7-enoyl, n-C14:1) -> Phosphatidylglycerol (ditetradec-7-enoyl, n-C14:1) + Phosphate  (periplasm)
   Genes: G_CUI37913__46__1 [CUI37913.1]

79. Phospholipase A2 (phosphatidylglycerol, n-C14:1) (periplasm)
   H2O + Phosphatidylglycerol (ditetradec-7-enoyl, n-C14:1) -> H+ + Tetradecenoate (n-C14:1) + 1-Acyl-sn-glycero-3-phosphoglycerol (n-C14:1)  (periplasm)
   Genes: G_CUJ55433__46__1 [CUJ55433.1]

80. Lysophospholipase L1 (2-acylglycerophosphoglycerol, n-C14:1) (periplasm)
   H2O + 1-Acyl-sn-glycero-3-phosphoglycerol (n-C14:1) -> H+ + Tetradecenoate (n-C14:1) + Glycerophosphoglycerol  (periplasm)
   Genes: G_CUI87391__46__1 [CUI87391.1]

81. Glycerophosphodiester phosphodiesterase (Glycerophosphoglycerol), EC 3.1.4.46
   H2O + Glycerophosphoglycerol -> H+ + Glycerol + Glycerol 3-phosphate  (periplasm)
   Genes: G_CUI87461__46__1 [CUI87461.1]

Subsystem: Glycerophospholipid metabolism